2014_06_19_bad_fd_off (marichards/methanococcus): genome-scale metabolic model of an organism or community that the file does not name
File 2014_06_19_bad_fd_off.mat in the GitHub repository marichards/methanococcus.
M_maripaludis_probanno.xml

The model has 723 reactions, 736 metabolites and 422 genes. Metabolites by compartment: cytosol 695, extracellular space 41.
The model file names no subsystems; reactions are grouped by the subsystem or pathway that their identifiers have in BiGG, VMH, KEGG or MetaCyc, so a group may be only a fragment of its pathway.

Subsystems (reactions, genes):
- Reactions with no subsystem: 206, 97
- Transport: 44, 33
- Porphyrin and chlorophyll metabolism: 41, 31
- Exchange and demand reactions: 33, 0
- Purine metabolism: 31, 24
- Pyrimidine metabolism: 28, 24
- Phenylalanine, tyrosine and tryptophan biosynthesis: 19, 17
- Glycine, serine and threonine metabolism: 18, 14
- Lipopolysaccharide biosynthesis: 18, 4
- Cysteine and methionine metabolism: 17, 14
- Ubiquinone and other terpenoid-quinone biosynthesis: 15, 8
- Valine, leucine and isoleucine biosynthesis: 14, 12
- Glycolysis / Gluconeogenesis: 14, 16
- Methane metabolism: 14, 33
- Arginine and proline metabolism: 12, 8
- Pantothenate and CoA biosynthesis: 11, 9
- Alanine, aspartate and glutamate metabolism: 10, 15
- Histidine metabolism: 10, 12
- Terpenoid backbone biosynthesis: 10, 5
- Riboflavin metabolism: 9, 4
- Nicotinate and nicotinamide metabolism: 9, 6
- Lysine biosynthesis: 9, 5
- Amino sugar and nucleotide sugar metabolism: 8, 5
- Folate biosynthesis: 7, 3
- Citrate cycle (TCA cycle): 7, 8
- Thiamine metabolism: 6, 4
- Glutathione metabolism: 6, 6
- Pentose phosphate pathway: 5, 6
- Peptidoglycan biosynthesis: 4, 4
- Propanoate metabolism: 4, 1
- Biotin metabolism: 4, 4
- Streptomycin biosynthesis: 4, 2
- Valine, leucine and isoleucine degradation: 3, 1
- Vitamin B6 metabolism: 3, 3
- Nitrogen metabolism: 3, 5
- One carbon pool by folate: 3, 1
- D-Glutamine and D-glutamate metabolism: 3, 0
- Lysine degradation: 2, 1
- superpathway of chorismate metabolism: 2, 1
- D-Alanine metabolism: 2, 1
- Glycerolipid metabolism: 2, 1
- Glyoxylate and dicarboxylate metabolism: 2, 6
- Pyruvate metabolism: 2, 2
- long-chain fatty acid activation: 2, 1
- Pentose and glucuronate interconversions: 2, 2
- Fructose and mannose metabolism: 2, 3
- Fatty acid biosynthesis: 2, 2
- Phenylalanine metabolism: 2, 4
- Lipid A-core biosynthesis (E. coli K-12): 2, 0
- Taurine and hypotaurine metabolism: 2, 0
- beta-Alanine metabolism: 2, 1
- coenzyme M biosynthesis I: 2, 0
- Benzoate degradation: 1, 2
- Selenocompound metabolism: 1, 1
- Butanoate metabolism: 1, 1
- Carbon fixation in photosynthetic organisms: 1, 2
- superpathway of purine nucleotides de novo biosynthesis II: 1, 1
- superpathway of histidine, purine, and pyrimidine biosynthesis: 1, 2
- Synthesis and degradation of ketone bodies: 1, 1
- Galactose metabolism: 1, 1
- Polyketide sugar unit biosynthesis: 1, 1
- aerobic respiration I (cytochrome c): 1, 2
- enterobacterial common antigen biosynthesis: 1, 1
- rubber biosynthesis: 1, 1
- Carbon fixation pathways in prokaryotes: 1, 2
- (aminomethyl)phosphonate degradation: 1, 1
- aminopropanol phosphate biosynthesis II: 1, 0
- Tropane, piperidine and pyridine alkaloid biosynthesis: 1, 0
- Sulfur metabolism: 1, 1
- heptadecane biosynthesis: 1, 0
- L-lysine biosynthesis I: 1, 1
- L-isoleucine degradation I: 1, 1
- L-leucine degradation I: 1, 0
- Glycerophospholipid metabolism: 1, 0
- superpathway of (Kdo)2-lipid A biosynthesis: 1, 1
- ophiobolin F biosynthesis: 1, 1
- Fatty Acid Degradation: 1, 1
- Exchange: 1, 0
- ATP biosynthesis: 1, 9
- glycolysis V (Pyrococcus): 1, 1
- pyruvate fermentation to acetate and lactate I: 1, 0
- mixed acid fermentation: 1, 1
- superpathway of branched chain amino acid biosynthesis: 1, 1

Biomass reaction GramNegativeBiomass auto biomass: 0.246697 L-Arginine + 0.00309647 CoA + 0.127801 L-Methionine + 35.5403 H2O + 0.427934 L-Alanine + 0.211073 L-Threonine + 0.00309647 NADP + 0.00309647 Mg + 0.00309647 Menaquinone_8 + 0.00309647 NAD + 0.00309647 Riboflavin + 40.1102 ATP + 0.200831 L-Aspartate + 0.50987 Glycine + 0.285438 L-Lysine + 0.179456 L-Serine + 0.00309647 Siroheme + 0.00309647 Fe2 + 0.0841036 CTP + 0.135407 GTP + 0.00309647 Putrescine + 0.00309647 Spermidine + 0.219088 L-Glutamate + 0.219088 L-Glutamine + 0.0214393 dATP + 0.0761465 L-Cysteine + 0.0214393 TTP + 0.375389 L-Leucine + 0.00309647 K + 0.00309647 S-Adenosyl-L-methionine + Protein_biosynthesis + 0.0908319 UTP + 0.120677 L-Tyrosine + DNA_replication + 0.00309647 Co2 + 0.200831 L-Asparagine + 0.00309647 FAD + 0.00309647 Ubiquinone-8 + 0.0250106 Bactoprenyl_diphosphate + 0.0472019 L-Tryptophan + 0.0106076 dCTP + 0.00309647 Pyridoxal_phosphate + 0.184355 L-Proline + 0.00309647 TPP + RNA_transcription + 0.241799 L-Isoleucine + 0.154519 L-Phenylalanine + 0.0106076 dGTP + 0.0792636 L-Histidine + 0.00309647 Cl- + 0.352233 L-Valine + 0.00309647 Sulfate + 0.00309647 2-Demethylmenaquinone_8 + 0.00309647 fe3 + 0.0250106 Peptidoglycan_polymer_n_subunits + 0.010648 Isoheptadecanoylcardiolipin_B._subtilis + 0.010648 Stearoylcardiolipin_B._subtilis + 0.010648 Diisoheptadecanoylphosphatidylethanolamine + 0.010648 Diisoheptadecanoylphosphatidylglycerol + 0.00309647 GSH + 0.010648 Dianteisoheptadecanoylphosphatidylethanolamine + 0.00309647 Ca2 + 0.010648 Dianteisoheptadecanoylphosphatidylglycerol + 0.00309647 5-Methyltetrahydrofolate + 0.00309647 Tetrahydrofolate + 0.0250106 core_oligosaccharide_lipid_A + 0.010648 Phosphatidylglycerol_dioctadecanoyl + 0.00309647 Calomide + 0.010648 Anteisoheptadecanoylcardiolipin_B._subtilis + 0.00309647 ACP + 0.010648 phosphatidylethanolamine_dioctadecanoyl + 0.00309647 10-Formyltetrahydrofolate + 0.00309647 Heme => 40 H + 39.9969 Phosphate + 40 ADP + 0.484612 PPi + 0.00309647 Dimethylbenzimidazole + 0.00309647 apo-ACP + Biomass + 0.0250106 Peptidoglycan_polymer_n-1_subunits + 0.00309647 Cobinamide